# Fatty acid metabolism - Blattabacterium sp. (Blatta orientalis)
KEGG pathway bbq01212
Organism: Blattabacterium sp. (Blatta orientalis) (Prokaryotes > Bacteria > Bacteroidota > Blattabacterium)
Derived from the reference map by orthology, which does not show that the pathway is active here.
Class: Pathway map

[Fatty acid biosynthesis, elongation (module M00083, complete in this genome)]
1) Acetyl-[acyl-carrier protein] + Malonyl-[acyl-carrier protein] => Acetoacetyl-[acp]. Acetyl-[acyl-carrier protein] + Malonyl-[acyl-carrier protein] <=> Acetoacetyl-[acp] + CO2 + Acyl-carrier protein (R04355, EC 2.3.1.179). Catalysed by 3-oxoacyl-[acyl-carrier-protein] synthase II: BLBBOR_081.
2) Acetoacetyl-[acp] => (3R)-3-Hydroxybutanoyl-[acyl-carrier protein]. (3R)-3-Hydroxybutanoyl-[acyl-carrier protein] + NADP+ <=> Acetoacetyl-[acp] + NADPH + H+ (R04533, EC 1.1.1.100). Catalysed by 3-oxoacyl-[acyl-carrier protein] reductase: BLBBOR_059.
3) (3R)-3-Hydroxybutanoyl-[acyl-carrier protein] => But-2-enoyl-[acyl-carrier protein]. (3R)-3-Hydroxybutanoyl-[acyl-carrier protein] <=> But-2-enoyl-[acyl-carrier protein] + H2O (R04428, EC 4.2.1.59). Catalysed by UDP-3-O-[3-hydroxymyristoyl] N-acetylglucosamine deacetylase / 3-hydroxyacyl-[acyl-carrier-protein] dehydratase: BLBBOR_039.
4) But-2-enoyl-[acyl-carrier protein] => Butyryl-[acp]. Butyryl-[acp] + NAD+ <=> But-2-enoyl-[acyl-carrier protein] + NADH + H+ (R04429, EC 1.3.1.9). Catalysed by enoyl-[acyl-carrier protein] reductase I: BLBBOR_345. Alternatively: Butyryl-[acp] + NADP+ <=> But-2-enoyl-[acyl-carrier protein] + NADPH + H+ (R04430, EC 1.3.1.10). Catalysed by enoyl-[acyl-carrier protein] reductase I: BLBBOR_345.
5) Butyryl-[acp] + Malonyl-[acyl-carrier protein] => 3-Oxohexanoyl-[acp]. Butyryl-[acp] + Malonyl-[acyl-carrier protein] <=> 3-Oxohexanoyl-[acp] + CO2 + Acyl-carrier protein (R04952, EC 2.3.1.179). Catalysed by 3-oxoacyl-[acyl-carrier-protein] synthase II: BLBBOR_081.
6) 3-Oxohexanoyl-[acp] => (3R)-3-Hydroxyhexanoyl-[acyl-carrier protein]. (3R)-3-Hydroxyhexanoyl-[acyl-carrier protein] + NADP+ <=> 3-Oxohexanoyl-[acp] + NADPH + H+ (R04953, EC 1.1.1.100). Catalysed by 3-oxoacyl-[acyl-carrier protein] reductase: BLBBOR_059.
7) (3R)-3-Hydroxyhexanoyl-[acyl-carrier protein] => trans-Hex-2-enoyl-[acp]. (3R)-3-Hydroxyhexanoyl-[acyl-carrier protein] <=> trans-Hex-2-enoyl-[acp] + H2O (R04954, EC 4.2.1.59). Catalysed by UDP-3-O-[3-hydroxymyristoyl] N-acetylglucosamine deacetylase / 3-hydroxyacyl-[acyl-carrier-protein] dehydratase: BLBBOR_039.
8) trans-Hex-2-enoyl-[acp] => Hexanoyl-[acp]. Hexanoyl-[acp] + NAD+ <=> trans-Hex-2-enoyl-[acp] + NADH + H+ (R04955, EC 1.3.1.9). Catalysed by enoyl-[acyl-carrier protein] reductase I: BLBBOR_345. Alternatively: Hexanoyl-[acp] + NADP+ <=> trans-Hex-2-enoyl-[acp] + NADPH + H+ (R04956, EC 1.3.1.10). Catalysed by enoyl-[acyl-carrier protein] reductase I: BLBBOR_345.
9) Hexanoyl-[acp] + Malonyl-[acyl-carrier protein] => 3-Oxooctanoyl-[acp]. Hexanoyl-[acp] + Malonyl-[acyl-carrier protein] <=> 3-Oxooctanoyl-[acp] + CO2 + Acyl-carrier protein (R04957, EC 2.3.1.179). Catalysed by 3-oxoacyl-[acyl-carrier-protein] synthase II: BLBBOR_081.
10) 3-Oxooctanoyl-[acp] => (3R)-3-Hydroxyoctanoyl-[acyl-carrier protein]. (3R)-3-Hydroxyoctanoyl-[acyl-carrier protein] + NADP+ <=> 3-Oxooctanoyl-[acp] + NADPH + H+ (R04536, EC 1.1.1.100). Catalysed by 3-oxoacyl-[acyl-carrier protein] reductase: BLBBOR_059.
11) (3R)-3-Hydroxyoctanoyl-[acyl-carrier protein] => trans-Oct-2-enoyl-[acp]. (3R)-3-Hydroxyoctanoyl-[acyl-carrier protein] <=> trans-Oct-2-enoyl-[acp] + H2O (R04537, EC 4.2.1.59). Catalysed by UDP-3-O-[3-hydroxymyristoyl] N-acetylglucosamine deacetylase / 3-hydroxyacyl-[acyl-carrier-protein] dehydratase: BLBBOR_039.
12) trans-Oct-2-enoyl-[acp] => Octanoyl-[acp]. Octanoyl-[acp] + NAD+ <=> trans-Oct-2-enoyl-[acp] + NADH + H+ (R04958, EC 1.3.1.9). Catalysed by enoyl-[acyl-carrier protein] reductase I: BLBBOR_345. Alternatively: Octanoyl-[acp] + NADP+ <=> trans-Oct-2-enoyl-[acp] + NADPH + H+ (R04959, EC 1.3.1.10). Catalysed by enoyl-[acyl-carrier protein] reductase I: BLBBOR_345.
13) Octanoyl-[acp] + Malonyl-[acyl-carrier protein] => 3-Oxodecanoyl-[acp]. Octanoyl-[acp] + Malonyl-[acyl-carrier protein] <=> 3-Oxodecanoyl-[acp] + CO2 + Acyl-carrier protein (R04960, EC 2.3.1.179). Catalysed by 3-oxoacyl-[acyl-carrier-protein] synthase II: BLBBOR_081.
14) 3-Oxodecanoyl-[acp] => (3R)-3-Hydroxydecanoyl-[acyl-carrier protein]. (3R)-3-Hydroxydecanoyl-[acyl-carrier protein] + NADP+ <=> 3-Oxodecanoyl-[acp] + NADPH (R04534, EC 1.1.1.100). Catalysed by 3-oxoacyl-[acyl-carrier protein] reductase: BLBBOR_059.
15) (3R)-3-Hydroxydecanoyl-[acyl-carrier protein] => trans-Dec-2-enoyl-[acp]. (3R)-3-Hydroxydecanoyl-[acyl-carrier protein] <=> trans-Dec-2-enoyl-[acp] + H2O (R04535, EC 4.2.1.59). Catalysed by UDP-3-O-[3-hydroxymyristoyl] N-acetylglucosamine deacetylase / 3-hydroxyacyl-[acyl-carrier-protein] dehydratase: BLBBOR_039.
16) trans-Dec-2-enoyl-[acp] => Decanoyl-[acp]. Decanoyl-[acp] + NAD+ <=> trans-Dec-2-enoyl-[acp] + NADH + H+ (R04961, EC 1.3.1.9). Catalysed by enoyl-[acyl-carrier protein] reductase I: BLBBOR_345. Alternatively: Decanoyl-[acp] + NADP+ <=> trans-Dec-2-enoyl-[acp] + NADPH + H+ (R04962, EC 1.3.1.10). Catalysed by enoyl-[acyl-carrier protein] reductase I: BLBBOR_345.
17) Decanoyl-[acp] + Malonyl-[acyl-carrier protein] => 3-Oxododecanoyl-[acp]. Decanoyl-[acp] + Malonyl-[acyl-carrier protein] <=> 3-Oxododecanoyl-[acp] + CO2 + Acyl-carrier protein (R04963, EC 2.3.1.179). Catalysed by 3-oxoacyl-[acyl-carrier-protein] synthase II: BLBBOR_081.
18) 3-Oxododecanoyl-[acp] => (3R)-3-Hydroxydodecanoyl-[acyl-carrier protein]. (3R)-3-Hydroxydodecanoyl-[acyl-carrier protein] + NADP+ <=> 3-Oxododecanoyl-[acp] + NADPH + H+ (R04964, EC 1.1.1.100). Catalysed by 3-oxoacyl-[acyl-carrier protein] reductase: BLBBOR_059.
19) (3R)-3-Hydroxydodecanoyl-[acyl-carrier protein] => trans-Dodec-2-enoyl-[acp]. (3R)-3-Hydroxydodecanoyl-[acyl-carrier protein] <=> trans-Dodec-2-enoyl-[acp] + H2O (R04965, EC 4.2.1.59). Catalysed by UDP-3-O-[3-hydroxymyristoyl] N-acetylglucosamine deacetylase / 3-hydroxyacyl-[acyl-carrier-protein] dehydratase: BLBBOR_039.
20) trans-Dodec-2-enoyl-[acp] => Dodecanoyl-[acyl-carrier protein]. Dodecanoyl-[acyl-carrier protein] + NAD+ <=> trans-Dodec-2-enoyl-[acp] + NADH + H+ (R04724, EC 1.3.1.9). Catalysed by enoyl-[acyl-carrier protein] reductase I: BLBBOR_345. Alternatively: Dodecanoyl-[acyl-carrier protein] + NADP+ <=> trans-Dodec-2-enoyl-[acp] + NADPH + H+ (R04725, EC 1.3.1.10). Catalysed by enoyl-[acyl-carrier protein] reductase I: BLBBOR_345.
21) Dodecanoyl-[acyl-carrier protein] + Malonyl-[acyl-carrier protein] => 3-Oxotetradecanoyl-[acp]. Dodecanoyl-[acyl-carrier protein] + Malonyl-[acyl-carrier protein] <=> 3-Oxotetradecanoyl-[acp] + CO2 + Acyl-carrier protein (R04726, EC 2.3.1.179). Catalysed by 3-oxoacyl-[acyl-carrier-protein] synthase II: BLBBOR_081.
22) 3-Oxotetradecanoyl-[acp] => (3R)-3-Hydroxytetradecanoyl-[acyl-carrier protein]. (3R)-3-Hydroxytetradecanoyl-[acyl-carrier protein] + NADP+ <=> 3-Oxotetradecanoyl-[acp] + NADPH + H+ (R04566, EC 1.1.1.100). Catalysed by 3-oxoacyl-[acyl-carrier protein] reductase: BLBBOR_059.
23) (3R)-3-Hydroxytetradecanoyl-[acyl-carrier protein] => trans-Tetradec-2-enoyl-[acp]. (3R)-3-Hydroxytetradecanoyl-[acyl-carrier protein] <=> trans-Tetradec-2-enoyl-[acp] + H2O (R04568, EC 4.2.1.59). Catalysed by UDP-3-O-[3-hydroxymyristoyl] N-acetylglucosamine deacetylase / 3-hydroxyacyl-[acyl-carrier-protein] dehydratase: BLBBOR_039.
24) trans-Tetradec-2-enoyl-[acp] => Tetradecanoyl-[acp]. Tetradecanoyl-[acp] + NAD+ <=> trans-Tetradec-2-enoyl-[acp] + NADH + H+ (R04966, EC 1.3.1.9). Catalysed by enoyl-[acyl-carrier protein] reductase I: BLBBOR_345. Alternatively: Tetradecanoyl-[acp] + NADP+ <=> trans-Tetradec-2-enoyl-[acp] + NADPH + H+ (R04967, EC 1.3.1.10). Catalysed by enoyl-[acyl-carrier protein] reductase I: BLBBOR_345.
25) Tetradecanoyl-[acp] + Malonyl-[acyl-carrier protein] => 3-Oxohexadecanoyl-[acp]. Tetradecanoyl-[acp] + Malonyl-[acyl-carrier protein] <=> 3-Oxohexadecanoyl-[acp] + CO2 + Acyl-carrier protein (R04968, EC 2.3.1.179). Catalysed by 3-oxoacyl-[acyl-carrier-protein] synthase II: BLBBOR_081.
26) 3-Oxohexadecanoyl-[acp] => (3R)-3-Hydroxypalmitoyl-[acyl-carrier protein]. (3R)-3-Hydroxypalmitoyl-[acyl-carrier protein] + NADP+ <=> 3-Oxohexadecanoyl-[acp] + NADPH + H+ (R04543, EC 1.1.1.100). Catalysed by 3-oxoacyl-[acyl-carrier protein] reductase: BLBBOR_059.
27) (3R)-3-Hydroxypalmitoyl-[acyl-carrier protein] => trans-Hexadec-2-enoyl-[acp]. (3R)-3-Hydroxypalmitoyl-[acyl-carrier protein] <=> trans-Hexadec-2-enoyl-[acp] + H2O (R04544, EC 4.2.1.59). Catalysed by UDP-3-O-[3-hydroxymyristoyl] N-acetylglucosamine deacetylase / 3-hydroxyacyl-[acyl-carrier-protein] dehydratase: BLBBOR_039.
28) trans-Hexadec-2-enoyl-[acp] => Hexadecanoyl-[acp]. Hexadecanoyl-[acp] + NAD+ <=> trans-Hexadec-2-enoyl-[acp] + NADH + H+ (R04969, EC 1.3.1.9). Catalysed by enoyl-[acyl-carrier protein] reductase I: BLBBOR_345. Alternatively: Hexadecanoyl-[acp] + NADP+ <=> trans-Hexadec-2-enoyl-[acp] + NADPH + H+ (R04970, EC 1.3.1.10). Catalysed by enoyl-[acyl-carrier protein] reductase I: BLBBOR_345.

[Fatty acid biosynthesis, initiation (module M00082, complete in this genome)]
1) Acetyl-CoA => Malonyl-CoA. ATP + Acetyl-CoA + HCO3- <=> ADP + Orthophosphate + Malonyl-CoA (R00742, EC 6.4.1.2). Catalysed by acetyl-CoA carboxylase, biotin carboxylase subunit: BLBBOR_514; acetyl-CoA carboxylase carboxyl transferase subunit alpha: BLBBOR_158; acetyl-CoA carboxylase carboxyl transferase subunit beta: BLBBOR_474; acetyl-CoA carboxylase biotin carboxyl carrier protein: BLBBOR_513.
2) Malonyl-CoA => Malonyl-[acyl-carrier protein]. Malonyl-CoA + Acyl-carrier protein <=> CoA + Malonyl-[acyl-carrier protein] (R01626, EC 2.3.1.39). Catalysed by [acyl-carrier-protein] S-malonyltransferase: BLBBOR_535.
3) From the substrate of step 1: Acetyl-CoA => Acetyl-[acyl-carrier protein]. Reaction R01624. No gene is listed for this step.
4) Acetyl-[acyl-carrier protein] + Malonyl-[acyl-carrier protein] => Acetoacetyl-[acp]. Reaction R04355 (BLBBOR_081), as in step 1 of module M00083.
* Alternative to steps 3-4: Acetyl-CoA + Malonyl-[acyl-carrier protein] => Acetoacetyl-[acp]. Acetyl-CoA + Malonyl-[acyl-carrier protein] <=> Acetoacetyl-[acp] + CoA + CO2 (R10707, EC 2.3.1.180). Catalysed by 3-oxoacyl-[acyl-carrier-protein] synthase III: BLBBOR_113.

[Further reactions]
* Hexadecanoyl-[acp] => 3-Oxostearoyl-[acp]. Hexadecanoyl-[acp] + Malonyl-[acyl-carrier protein] <=> 3-Oxostearoyl-[acp] + Acyl-carrier protein + CO2 (R07762, EC 2.3.1.179). Catalysed by 3-oxoacyl-[acyl-carrier-protein] synthase II: BLBBOR_081.
* 3-Oxostearoyl-[acp] => (3R)-3-Hydroxyoctadecanoyl-[acyl-carrier protein]. 3-Oxostearoyl-[acp] + NADPH + H+ <=> (3R)-3-Hydroxyoctadecanoyl-[acyl-carrier protein] + NADP+ (R07763, EC 1.1.1.100). Catalysed by 3-oxoacyl-[acyl-carrier protein] reductase: BLBBOR_059.
* (2E)-Octadecenoyl-[acp] => Octadecanoyl-[acyl-carrier protein]. (2E)-Octadecenoyl-[acp] + NADH + H+ <=> Octadecanoyl-[acyl-carrier protein] + NAD+ (R07765, EC 1.3.1.9). Catalysed by enoyl-[acyl-carrier protein] reductase I: BLBBOR_345.

[Modules complete in this genome]
* Fatty acid biosynthesis, initiation (M00082)
* Fatty acid biosynthesis, elongation (M00083)
